One subsystem of Clostridium sp. 7_2_43FAA (cgj-tang/MAMBO_MCMC_run), a genome-scale metabolic model of Clostridium sp.: 56 reactions and 10 genes.
The model file names no subsystems; reactions are grouped by the subsystem or pathway that their identifiers have in BiGG, VMH, KEGG or MetaCyc, so a group may be only a fragment of its pathway.

- 10-methyl-undecanoyl-ACP + H+ + Malonyl-[acyl-carrier protein] => 12-methyl-3-oxo-tridecanoyl-ACP + acyl carrier protein + CO2 in the cytosol. 10-methyl-undecanoyl-ACPmalonyl-[acyl-carrier-protein] C-acyltransferase (decarboxylating) (EC 2.3.1.41), encoded by 0000000.0.peg.2341 [g13] and 0000000.0.peg.2346 [g14].
- 12-methyl-3-oxo-tridecanoyl-ACP + H+ + NADPH <=> 12-methyl-3-hydroxy-tridecanoyl-ACP + NADP+ in the cytosol. 12-methyl-3-oxo-tridecanoyl-ACPNADP+ oxidoreductase (EC 1.1.1.100), encoded by 0000000.0.peg.1363 [g7] or 0000000.0.peg.2342 [g8] or (0000000.0.peg.556 [g9] and 0000000.0.peg.559 [g10]) or 0000000.0.peg.663 [g11] or 0000000.0.peg.955 [g12].
- 12-methyl-3-hydroxy-tridecanoyl-ACP => 12-methyl-trans-tridec-2-enoyl-ACP + H2O in the cytosol. 12-methyl-3-hydroxy-tridecanoyl-ACP hydro-lyase (EC 4.2.1.59), encoded by 0000000.0.peg.2339 [g5].
- 10-methyl-dodecanoyl-ACP + H+ + Malonyl-[acyl-carrier protein] => 12-methyl-3-oxo-tetra-decanoyl-ACP + acyl carrier protein + CO2 in the cytosol. 10-methyl-dodecanoyl-ACPmalonyl-[acyl-carrier-protein] C-acyltransferase (decarboxylating) (EC 2.3.1.41), encoded by 0000000.0.peg.2341 [g13] and 0000000.0.peg.2346 [g14].
- 12-methyl-3-oxo-tetra-decanoyl-ACP + H+ + NADPH <=> 12-methyl-3-hydroxy-tetra-decanoyl-ACP + NADP+ in the cytosol. 12-methyl-3-oxo-tetra-decanoyl-ACPNADP+ oxidoreductase (EC 1.1.1.100), encoded by 0000000.0.peg.1363 [g7] or 0000000.0.peg.2342 [g8] or (0000000.0.peg.556 [g9] and 0000000.0.peg.559 [g10]) or 0000000.0.peg.663 [g11] or 0000000.0.peg.955 [g12].
- 12-methyl-3-hydroxy-tetra-decanoyl-ACP => 12-methyl-trans-tetra-dec-2-enoyl-ACP + H2O in the cytosol. 12-methyl-3-hydroxy-tetra-decanoyl-ACP hydro-lyase (EC 4.2.1.59), encoded by 0000000.0.peg.2339 [g5].
- 11-methyl-dodecanoyl-ACP + H+ + Malonyl-[acyl-carrier protein] => 13-methyl-3-oxo-tetra-decanoyl-ACP + acyl carrier protein + CO2 in the cytosol. 11-methyl-dodecanoyl-ACPmalonyl-[acyl-carrier-protein] C-acyltransferase (decarboxylating) (EC 2.3.1.41), encoded by 0000000.0.peg.2341 [g13] and 0000000.0.peg.2346 [g14].
- 13-methyl-3-oxo-tetra-decanoyl-ACP + H+ + NADPH <=> 13-methyl-3-hydroxy-tetra-decanoyl-ACP + NADP+ in the cytosol. 13-methyl-3-oxo-tetra-decanoyl-ACPNADP+ oxidoreductase (EC 1.1.1.100), encoded by 0000000.0.peg.1363 [g7] or 0000000.0.peg.2342 [g8] or (0000000.0.peg.556 [g9] and 0000000.0.peg.559 [g10]) or 0000000.0.peg.663 [g11] or 0000000.0.peg.955 [g12].
- 13-methyl-3-hydroxy-tetra-decanoyl-ACP => 13-methyl-trans-tetra-dec-2-enoyl-ACP + H2O in the cytosol. 13-methyl-3-hydroxy-tetra-decanoyl-ACP hydro-lyase (EC 4.2.1.59), encoded by 0000000.0.peg.2339 [g5].
- 12-methyl-tridecanoyl-ACP + H+ + Malonyl-[acyl-carrier protein] => 14-methyl-3-oxo-pentadecanoyl-ACP + acyl carrier protein + CO2 in the cytosol. 12-methyl-tridecanoyl-ACPmalonyl-[acyl-carrier-protein] C-acyltransferase (decarboxylating) (EC 2.3.1.41), encoded by 0000000.0.peg.2341 [g13] and 0000000.0.peg.2346 [g14].
- 14-methyl-3-oxo-pentadecanoyl-ACP + H+ + NADPH <=> 14-methyl-3-hydroxy-pentadecanoyl-ACP + NADP+ in the cytosol. 14-methyl-3-oxo-pentadecanoyl-ACPNADP+ oxidoreductase (EC 1.1.1.100), encoded by 0000000.0.peg.1363 [g7] or 0000000.0.peg.2342 [g8] or (0000000.0.peg.556 [g9] and 0000000.0.peg.559 [g10]) or 0000000.0.peg.663 [g11] or 0000000.0.peg.955 [g12].
- 14-methyl-3-hydroxy-pentadecanoyl-ACP => 14-methyl-trans-pentadec-2-enoyl-ACP + H2O in the cytosol. 14-methyl-3-hydroxy-pentadecanoyl-ACP hydro-lyase (EC 4.2.1.59), encoded by 0000000.0.peg.2339 [g5].
- 12-methyl-tetra-decanoyl-ACP + H+ + Malonyl-[acyl-carrier protein] => 14-methyl-3-oxo-hexa-decanoyl-ACP + acyl carrier protein + CO2 in the cytosol. 12-methyl-tetra-decanoyl-ACPmalonyl-[acyl-carrier-protein] C-acyltransferase (decarboxylating) (EC 2.3.1.41), encoded by 0000000.0.peg.2341 [g13] and 0000000.0.peg.2346 [g14].
- 14-methyl-3-oxo-hexa-decanoyl-ACP + H+ + NADPH <=> 14-methyl-3-hydroxy-hexa-decanoyl-ACP + NADP+ in the cytosol. 14-methyl-3-oxo-hexa-decanoyl-ACPNADP+ oxidoreductase (EC 1.1.1.100), encoded by 0000000.0.peg.1363 [g7] or 0000000.0.peg.2342 [g8] or (0000000.0.peg.556 [g9] and 0000000.0.peg.559 [g10]) or 0000000.0.peg.663 [g11] or 0000000.0.peg.955 [g12].
- 14-methyl-3-hydroxy-hexa-decanoyl-ACP => 14-methyl-trans-hexa-dec-2-enoyl-ACP + H2O in the cytosol. 14-methyl-3-hydroxy-hexa-decanoyl-ACP hydro-lyase (EC 4.2.1.59), encoded by 0000000.0.peg.2339 [g5].
- 13-methyl-tetra-decanoyl-ACP + H+ + Malonyl-[acyl-carrier protein] => 15-methyl-3-oxo-hexa-decanoyl-ACP + acyl carrier protein + CO2 in the cytosol. 13-methyl-tetra-decanoyl-ACPmalonyl-[acyl-carrier-protein] C-acyltransferase (decarboxylating) (EC 2.3.1.41), encoded by 0000000.0.peg.2341 [g13] and 0000000.0.peg.2346 [g14].
- 15-methyl-3-oxo-hexa-decanoyl-ACP + H+ + NADPH <=> 15-methyl-3-hydroxy-hexa-decanoyl-ACP + NADP+ in the cytosol. 15-methyl-3-oxo-hexa-decanoyl-ACPNADP+ oxidoreductase (EC 1.1.1.100), encoded by 0000000.0.peg.1363 [g7] or 0000000.0.peg.2342 [g8] or (0000000.0.peg.556 [g9] and 0000000.0.peg.559 [g10]) or 0000000.0.peg.663 [g11] or 0000000.0.peg.955 [g12].
- 15-methyl-3-hydroxy-hexa-decanoyl-ACP => 15-methyl-trans-hexa-dec-2-enoyl-ACP + H2O in the cytosol. 15-methyl-3-hydroxy-hexa-decanoyl-ACP hydro-lyase (EC 4.2.1.59), encoded by 0000000.0.peg.2339 [g5].
- 2-methylpropionyl-ACP,isobutyryl-ACP + H+ + Malonyl-[acyl-carrier protein] => 4-methyl-3-oxo-pentanoyl-ACP + acyl carrier protein + CO2 in the cytosol. 2-methylpropionyl-ACPmalonyl-[acyl-carrier-protein] C-acyltransferase (decarboxylating) (EC 2.3.1.41), encoded by 0000000.0.peg.2341 [g13] and 0000000.0.peg.2346 [g14].
- 4-methyl-3-oxo-pentanoyl-ACP + H+ + NADPH <=> 4-methyl-3-hydroxy-pentanoyl-ACP + NADP+ in the cytosol. 4-methyl-3-oxo-pentanoyl-ACPNADP+ oxidoreductase (EC 1.1.1.100), encoded by 0000000.0.peg.1363 [g7] or 0000000.0.peg.2342 [g8] or (0000000.0.peg.556 [g9] and 0000000.0.peg.559 [g10]) or 0000000.0.peg.663 [g11] or 0000000.0.peg.955 [g12].
- 4-methyl-3-hydroxy-pentanoyl-ACP => 4-methyl-trans-pent-2-enoyl-ACP + H2O in the cytosol. 4-methyl-3-hydroxy-pentanoyl-ACP hydro-lyase (EC 4.2.1.59), encoded by 0000000.0.peg.2339 [g5].
- 3-methylbutanoyl-ACP,isovaleryl-ACP + H+ + Malonyl-[acyl-carrier protein] => 5-methyl-3-oxo-hexanoyl-ACP + acyl carrier protein + CO2 in the cytosol. 3-methylbutanoyl-ACPmalonyl-[acyl-carrier-protein] C-acyltransferase (decarboxylating) (EC 2.3.1.41), encoded by 0000000.0.peg.2341 [g13] and 0000000.0.peg.2346 [g14].
- 5-methyl-3-oxo-hexanoyl-ACP + H+ + NADPH <=> 5-methyl-3-hydroxy-hexanoyl-ACP + NADP+ in the cytosol. 5-methyl-3-oxo-hexanoyl-ACPNADP+ oxidoreductase (EC 1.1.1.100), encoded by 0000000.0.peg.1363 [g7] or 0000000.0.peg.2342 [g8] or (0000000.0.peg.556 [g9] and 0000000.0.peg.559 [g10]) or 0000000.0.peg.663 [g11] or 0000000.0.peg.955 [g12].
- 5-methyl-3-hydroxy-hexanoyl-ACP => 5-methyl-trans-hex-2-enoyl-ACP + H2O in the cytosol. 5-methyl-3-hydroxy-hexanoyl-ACP hydro-lyase (EC 4.2.1.59), encoded by 0000000.0.peg.2339 [g5].
- 2-methylbutanoyl-ACP,2-methylbutyryl-ACP + H+ + Malonyl-[acyl-carrier protein] => 4-methyl-3-oxo-hexanoyl-ACP + acyl carrier protein + CO2 in the cytosol. 4-methyl-3-oxo-hexanoyl-ACPmalonyl-[acyl-carrier-protein] C-acyltransferase (decarboxylating) (EC 2.3.1.41), encoded by 0000000.0.peg.2341 [g13] and 0000000.0.peg.2346 [g14].
- 4-methyl-3-oxo-hexanoyl-ACP + H+ + NADPH <=> 4-methyl-3-hydroxy-hexanoyl-ACP + NADP+ in the cytosol. 4-methyl-3-oxo-hexanoyl-ACPNADP+ oxidoreductase (EC 1.1.1.100), encoded by 0000000.0.peg.1363 [g7] or 0000000.0.peg.2342 [g8] or (0000000.0.peg.556 [g9] and 0000000.0.peg.559 [g10]) or 0000000.0.peg.663 [g11] or 0000000.0.peg.955 [g12].
- 4-methyl-3-hydroxy-hexanoyl-ACP => 4-methyl-trans-hex-2-enoyl-ACP + H2O in the cytosol. 4-methyl-3-hydroxy-hexanoyl-ACP hydro-lyase (EC 4.2.1.59), encoded by 0000000.0.peg.2339 [g5].
- 4-methyl-pentanoyl-ACP + H+ + Malonyl-[acyl-carrier protein] => 6-methyl-3-oxo-heptanoyl-ACP + acyl carrier protein + CO2 in the cytosol. 4-methyl-pentanoyl-ACPmalonyl-[acyl-carrier-protein] C-acyltransferase (decarboxylating) (EC 2.3.1.41), encoded by 0000000.0.peg.2341 [g13] and 0000000.0.peg.2346 [g14].
- 6-methyl-3-oxo-heptanoyl-ACP + H+ + NADPH <=> 6-methyl-3-hydroxy-heptanoyl-ACP + NADP+ in the cytosol. 6-methyl-3-oxo-heptanoyl-ACPNADP+ oxidoreductase (EC 1.1.1.100), encoded by 0000000.0.peg.1363 [g7] or 0000000.0.peg.2342 [g8] or (0000000.0.peg.556 [g9] and 0000000.0.peg.559 [g10]) or 0000000.0.peg.663 [g11] or 0000000.0.peg.955 [g12].
- 6-methyl-3-hydroxy-heptanoyl-ACP => 6-methyl-trans-hept-2-enoyl-ACP + H2O in the cytosol. 6-methyl-3-hydroxy-heptanoyl-ACP hydro-lyase (EC 4.2.1.59), encoded by 0000000.0.peg.2339 [g5].
- 4-methyl-hexanoyl-ACP + H+ + Malonyl-[acyl-carrier protein] => 6-methyl-3-oxo-octanoyl-ACP + acyl carrier protein + CO2 in the cytosol. 4-methyl-hexanoyl-ACPmalonyl-[acyl-carrier-protein] C-acyltransferase (decarboxylating) (EC 2.3.1.41), encoded by 0000000.0.peg.2341 [g13] and 0000000.0.peg.2346 [g14].
- 6-methyl-3-oxo-octanoyl-ACP + H+ + NADPH <=> 6-methyl-3-hydroxy-octanoyl-ACP + NADP+ in the cytosol. 6-methyl-3-oxo-octanoyl-ACPNADP+ oxidoreductase (EC 1.1.1.100), encoded by 0000000.0.peg.1363 [g7] or 0000000.0.peg.2342 [g8] or (0000000.0.peg.556 [g9] and 0000000.0.peg.559 [g10]) or 0000000.0.peg.663 [g11] or 0000000.0.peg.955 [g12].
- 6-methyl-3-hydroxy-octanoyl-ACP => 6-methyl-trans-oct-2-enoyl-ACP + H2O in the cytosol. 6-methyl-3-hydroxy-octanoyl-ACP hydro-lyase (EC 4.2.1.59), encoded by 0000000.0.peg.2339 [g5].
- 5-methyl-hexanoyl-ACP + H+ + Malonyl-[acyl-carrier protein] => 7-methyl-3-oxo-octanoyl-ACP + acyl carrier protein + CO2 in the cytosol. 5-methyl-hexanoyl-ACPmalonyl-[acyl-carrier-protein] C-acyltransferase (decarboxylating) (EC 2.3.1.41), encoded by 0000000.0.peg.2341 [g13] and 0000000.0.peg.2346 [g14].
- 7-methyl-3-oxo-octanoyl-ACP + H+ + NADPH <=> 7-methyl-3-hydroxy-octanoyl-ACP + NADP+ in the cytosol. 7-methyl-3-oxo-octanoyl-ACPNADP+ oxidoreductase (EC 1.1.1.100), encoded by 0000000.0.peg.1363 [g7] or 0000000.0.peg.2342 [g8] or (0000000.0.peg.556 [g9] and 0000000.0.peg.559 [g10]) or 0000000.0.peg.663 [g11] or 0000000.0.peg.955 [g12].
- 7-methyl-3-hydroxy-octanoyl-ACP => 7-methyl-trans-oct-2-enoyl-ACP + H2O in the cytosol. 7-methyl-3-hydroxy-octanoyl-ACP hydro-lyase (EC 4.2.1.59), encoded by 0000000.0.peg.2339 [g5].
- 6-methyl-heptanoyl-ACP + H+ + Malonyl-[acyl-carrier protein] => 8-methyl-3-oxo-nonanoyl-ACP + acyl carrier protein + CO2 in the cytosol. 6-methyl-heptanoyl-ACPmalonyl-[acyl-carrier-protein] C-acyltransferase (decarboxylating) (EC 2.3.1.41), encoded by 0000000.0.peg.2341 [g13] and 0000000.0.peg.2346 [g14].
- 8-methyl-3-oxo-nonanoyl-ACP + H+ + NADPH <=> 8-methyl-3-hydroxy-nonanoyl-ACP + NADP+ in the cytosol. 8-methyl-3-oxo-nonanoyl-ACPNADP+ oxidoreductase (EC 1.1.1.100), encoded by 0000000.0.peg.1363 [g7] or 0000000.0.peg.2342 [g8] or (0000000.0.peg.556 [g9] and 0000000.0.peg.559 [g10]) or 0000000.0.peg.663 [g11] or 0000000.0.peg.955 [g12].
- 8-methyl-3-hydroxy-nonanoyl-ACP => 8-methyl-trans-non-2-enoyl-ACP + H2O in the cytosol. 8-methyl-3-hydroxy-nonanoyl-ACP hydro-lyase (EC 4.2.1.59), encoded by 0000000.0.peg.2339 [g5].
- 6-methyl-octanoyl-ACP + H+ + Malonyl-[acyl-carrier protein] => 8-methyl-3-oxo-decanoyl-ACP + acyl carrier protein + CO2 in the cytosol. 6-methyl-octanoyl-ACPmalonyl-[acyl-carrier-protein] C-acyltransferase (decarboxylating) (EC 2.3.1.41), encoded by 0000000.0.peg.2341 [g13] and 0000000.0.peg.2346 [g14].
- 8-methyl-3-oxo-decanoyl-ACP + H+ + NADPH <=> 8-methyl-3-hydroxy-decanoyl-ACP + NADP+ in the cytosol. 8-methyl-3-oxo-decanoyl-ACPNADP+ oxidoreductase (EC 1.1.1.100), encoded by 0000000.0.peg.1363 [g7] or 0000000.0.peg.2342 [g8] or (0000000.0.peg.556 [g9] and 0000000.0.peg.559 [g10]) or 0000000.0.peg.663 [g11] or 0000000.0.peg.955 [g12].
- 8-methyl-3-hydroxy-decanoyl-ACP => 8-methyl-trans-dec-2-enoyl-ACP + H2O in the cytosol. 8-methyl-3-hydroxy-decanoyl-ACP hydro-lyase (EC 4.2.1.59), encoded by 0000000.0.peg.2339 [g5].
- 7-methyl-octanoyl-ACP + H+ + Malonyl-[acyl-carrier protein] => 9-methyl-3-oxo-decanoyl-ACP + acyl carrier protein + CO2 in the cytosol. 7-methyl-octanoyl-ACPmalonyl-[acyl-carrier-protein] C-acyltransferase (decarboxylating) (EC 2.3.1.41), encoded by 0000000.0.peg.2341 [g13] and 0000000.0.peg.2346 [g14].
- 9-methyl-3-oxo-decanoyl-ACP + H+ + NADPH <=> 9-methyl-3-hydroxy-decanoyl-ACP + NADP+ in the cytosol. 9-methyl-3-oxo-decanoyl-ACPNADP+ oxidoreductase (EC 1.1.1.100), encoded by 0000000.0.peg.1363 [g7] or 0000000.0.peg.2342 [g8] or (0000000.0.peg.556 [g9] and 0000000.0.peg.559 [g10]) or 0000000.0.peg.663 [g11] or 0000000.0.peg.955 [g12].
- 9-methyl-3-hydroxy-decanoyl-ACP => 9-methyl-trans-dec-2-enoyl-ACP + H2O in the cytosol. 9-methyl-3-hydroxy-decanoyl-ACP hydro-lyase (EC 4.2.1.59), encoded by 0000000.0.peg.2339 [g5].
- 8-methyl-decanoyl-ACP + H+ + Malonyl-[acyl-carrier protein] => 10-methyl-3-oxo-dodecanoyl-ACP + acyl carrier protein + CO2 in the cytosol. 8-methyl-decanoyl-ACPmalonyl-[acyl-carrier-protein] C-acyltransferase (decarboxylating) (EC 2.3.1.41), encoded by 0000000.0.peg.2341 [g13] and 0000000.0.peg.2346 [g14].
- 10-methyl-3-oxo-dodecanoyl-ACP + H+ + NADPH <=> 10-methyl-3-hydroxy-dodecanoyl-ACP + NADP+ in the cytosol. 10-methyl-3-oxo-dodecanoyl-ACPNADP+ oxidoreductase (EC 1.1.1.100), encoded by 0000000.0.peg.1363 [g7] or 0000000.0.peg.2342 [g8] or (0000000.0.peg.556 [g9] and 0000000.0.peg.559 [g10]) or 0000000.0.peg.663 [g11] or 0000000.0.peg.955 [g12].
- 10-methyl-3-hydroxy-dodecanoyl-ACP => 10-methyl-trans-dodec-2-enoyl-ACP + H2O in the cytosol. 10-methyl-3-hydroxy-dodecanoyl-ACP hydro-lyase (EC 4.2.1.59), encoded by 0000000.0.peg.2339 [g5].
- 8-methyl-nonanoyl-ACP + H+ + Malonyl-[acyl-carrier protein] => 10-methyl-3-oxo-undecanoyl-ACP + acyl carrier protein + CO2 in the cytosol. 8-methyl-nonanoyl-ACPmalonyl-[acyl-carrier-protein] C-acyltransferase (decarboxylating) (EC 2.3.1.41), encoded by 0000000.0.peg.2341 [g13] and 0000000.0.peg.2346 [g14].
- 10-methyl-3-oxo-undecanoyl-ACP + H+ + NADPH <=> 10-methyl-3-hydroxy-undecanoyl-ACP + NADP+ in the cytosol. 10-methyl-3-oxo-undecanoyl-ACPNADP+ oxidoreductase (EC 1.1.1.100), encoded by 0000000.0.peg.1363 [g7] or 0000000.0.peg.2342 [g8] or (0000000.0.peg.556 [g9] and 0000000.0.peg.559 [g10]) or 0000000.0.peg.663 [g11] or 0000000.0.peg.955 [g12].
- 10-methyl-3-hydroxy-undecanoyl-ACP => 10-methyl-trans-undec-2-enoyl-ACP + H2O in the cytosol. 10-methyl-3-hydroxy-undecanoyl-ACP hydro-lyase (EC 4.2.1.59), encoded by 0000000.0.peg.2339 [g5].
- 9-methyl-decanoyl-ACP + H+ + Malonyl-[acyl-carrier protein] => 11-methyl-3-oxo-dodecanoyl-ACP + acyl carrier protein + CO2 in the cytosol. 9-methyl-decanoyl-ACPmalonyl-[acyl-carrier-protein] C-acyltransferase (decarboxylating) (EC 2.3.1.41), encoded by 0000000.0.peg.2341 [g13] and 0000000.0.peg.2346 [g14].
- 11-methyl-3-oxo-dodecanoyl-ACP + H+ + NADPH <=> 11-methyl-3-hydroxy-dodecanoyl-ACP + NADP+ in the cytosol. 11-methyl-3-oxo-dodecanoyl-ACPNADP+ oxidoreductase (EC 1.1.1.100), encoded by 0000000.0.peg.1363 [g7] or 0000000.0.peg.2342 [g8] or (0000000.0.peg.556 [g9] and 0000000.0.peg.559 [g10]) or 0000000.0.peg.663 [g11] or 0000000.0.peg.955 [g12].
- 11-methyl-3-hydroxy-dodecanoyl-ACP => 11-methyl-trans-dodec-2-enoyl-ACP + H2O in the cytosol. 11-methyl-3-hydroxy-dodecanoyl-ACP hydro-lyase (EC 4.2.1.59), encoded by 0000000.0.peg.2339 [g5].
- (R)-3-hydroxybutanoyl-CoA(4-) <=> crotonoyl-CoA(4-) + H2O in the cytosol. 3-hydroxyacyl-CoA ((R)-3-hydroxybutanoyl-CoA) (EC 4.2.1.55), encoded by 0000000.0.peg.2025 [g291].
- 2 H+ + Malonyl-[acyl-carrier protein] + Myristoyl-ACP (n-C14:0ACP) + NADPH => R-3-hydroxypalmitoyl-[acyl-carrier protein] + acyl carrier protein + CO2 + NADP+ in the cytosol. 3-hydroxy-palmetoyl-ACP synthesis (EC 2.3.1.41), no gene assigned.

Genes: 0000000.0.peg.2339, 0000000.0.peg.1363, 0000000.0.peg.2342, 0000000.0.peg.556, 0000000.0.peg.559, 0000000.0.peg.663, 0000000.0.peg.955, 0000000.0.peg.2341, 0000000.0.peg.2346, 0000000.0.peg.2025

Subsystem: Fatty acid synthesis